A KEGG organism pathway
Organism: Corynebacterium pseudotuberculosis CS_10 (Prokaryotes > Bacteria > Actinomycetota > Corynebacterium)
Genes are placed on KEGG's reference pathway by orthology. The organism may not use every step.

[Reactions]
* L-Aspartate => 4-Phospho-L-aspartate. ATP + L-Aspartate <=> ADP + 4-Phospho-L-aspartate (R00480, EC 2.7.2.4). Catalysed by aspartate kinase: CPTB_00833.
* Pyruvate + L-Aspartate 4-semialdehyde => (2S,4S)-4-Hydroxy-2,3,4,5-tetrahydrodipicolinate. L-Aspartate 4-semialdehyde + Pyruvate <=> (2S,4S)-4-Hydroxy-2,3,4,5-tetrahydrodipicolinate + H2O (R10147, EC 4.3.3.7). Catalysed by 4-hydroxy-tetrahydrodipicolinate synthase: CPTB_01052, CPTB_01520, CPTB_01919.
* (2S,4S)-4-Hydroxy-2,3,4,5-tetrahydrodipicolinate => 2,3,4,5-Tetrahydrodipicolinate. 2,3,4,5-Tetrahydrodipicolinate + NAD+ + H2O <=> (2S,4S)-4-Hydroxy-2,3,4,5-tetrahydrodipicolinate + NADH + H+ (R04198, EC 1.17.1.8). Catalysed by 4-hydroxy-tetrahydrodipicolinate reductase: CPTB_01916.
* (2S,4S)-4-Hydroxy-2,3,4,5-tetrahydrodipicolinate => 2,3,4,5-Tetrahydrodipicolinate. 2,3,4,5-Tetrahydrodipicolinate + NADP+ + H2O <=> (2S,4S)-4-Hydroxy-2,3,4,5-tetrahydrodipicolinate + NADPH + H+ (R04199, EC 1.17.1.8). Catalysed by 4-hydroxy-tetrahydrodipicolinate reductase: CPTB_01916.

[Other genes on the map]
* CPTB_00830: Aspartate-semialdehyde dehydrogenase [K00133; EC 1.2.1.11]

Name of this pathway: Monobactam biosynthesis - Corynebacterium pseudotuberculosis CS_10
KEGG pathway cpsu00261
Class: Metabolism > Biosynthesis of other secondary metabolites
